Lactobacillus brantae DSM 23927 (Tjmoutinho/Lactobacillus): Retinol metabolism
Organism: Lacticaseibacillus brantae DSM 23927
4 reactions and 2 genes.
The model file names no subsystems; reactions are grouped by the subsystem or pathway that their identifiers have in BiGG, VMH, KEGG or MetaCyc, so a group may be only a fragment of its pathway.

1. Palmitoyl-CoA:retinol O-acyltransferase, EC 2.3.1.76
   Palmitoyl-CoA + Retinol ⇌ CoA + Retinol palmitate  (cytosol)
   Genes: 1423727_._3_._peg_._103

2. Acyl-CoA:retinol O-acyltransferase, EC 2.3.1.76
   Retinol + Acyl-CoA ⇌ CoA + H+ + Retinyl ester  (cytosol)
   Genes: 1423727_._3_._peg_._103

3. Retinol:NAD+ oxidoreductase, EC 1.1.1.1, 1.1.1.105
   NAD + Retinol ⇌ NADH + H+ + Retinal  (cytosol)
   Genes: 1423727_._3_._peg_._1674

4. Palmitoyl-CoA:retinol O-acyltransferase, EC 2.3.1.76
   Palmitoyl-CoA + 11-cis-Retinol ⇌ CoA + 11-cis-Retinyl palmitate  (cytosol)
   Genes: 1423727_._3_._peg_._103

Genes: 1423727_._3_._peg_._103, 1423727_._3_._peg_._1674